Biosynthesis of siderophore group nonribosomal peptides in Streptococcus pyogenes serotype M4 (strain MGAS10750)
Subsystem of Path2Models BMID000000140608, a genome-scale metabolic model of Streptococcus pyogenes serotype M4 (strain MGAS10750). It holds 3 reactions and 2 genes.
The model assigns no subsystems; reactions are grouped by the KEGG pathway of their KEGG reaction, so a group may be only a fragment of its pathway. Arrows are two-way because the pipeline did not curate directions.

1. 2,3-dihydro-2,3-dihydroxybenzoate:NAD+ oxidoreductase (MNXR1542_i), EC 1.3.1.28
   H(+) + NADH(2-) + 2,3-dihydroxybenzoate <-> 2,3-dihydroxy-2,3-dihydrobenzoate + NAD(+)  (intracellular)
   KEGG R01505

2. Isochorismate pyruvate-hydrolase (MNXR3071_i), EC 3.3.2.1
   H2O + isochorismate(2-) <-> 2,3-dihydroxy-2,3-dihydrobenzoate + pyruvate  (intracellular)
   Genes: MetaCyc_GI3S_310_MONOMER
   KEGG R03037

3. chorismate hydroxymutase (MNXR3070_i), EC 5.4.4.2, 5.4.99.6
   chorismate(2-) <-> isochorismate(2-)  (intracellular)
   Genes: MetaCyc_GI3S_1864_MONOMER
   KEGG R01717